Path2Models BMID000000141314: Thiamine metabolism
Organism: Vibrio cholerae serotype O1 (strain M66-2)
12 reactions and 12 genes.
The model assigns no subsystems; reactions are grouped by the KEGG pathway of their KEGG reaction, so a group may be only a fragment of its pathway. Arrows are two-way because the pipeline did not curate directions.

reaction | equation | compartment | EC | gene rule | PMID
L-cysteine:[ThiI] sulfurtransferase | L-cysteine zwitterion + [Enzyme]-cysteine ⇌ L-alanine zwitterion + [Enzyme]-S-sulfanylcysteine | intracellular | 2.8.1.7 | VCM66_0706 | -
R07461 | [Enzyme]-S-sulfanylcysteine + C15813 ⇌ C15814 | intracellular | - | VCM66_0851 | -
ATP:4-amino-2-methyl-5-phosphomethylpyrimidine phosphotransferase | 2-Methyl-4-amino-5-hydroxymethylpyrimidine diphosphate + ADP ⇌ ATP + 4-amino-2-methyl-5-phosphonatomethylpyrimidine(2-) | intracellular | 2.7.4.7 | VCM66_1251 or MetaCyc_GJAW_1317_MONOMER | -
ATP:4-amino-5-hydroxymethyl-2-methylpyrimidine 5-phosphotransferase | H(+) + ADP + 4-amino-2-methyl-5-phosphonatomethylpyrimidine(2-) ⇌ ATP + 4-amino-5-hydroxymethyl-2-methylpyrimidine | intracellular | 2.7.1.49 | VCM66_1251 or MetaCyc_GJAW_1317_MONOMER | -
R03472 | 4-amino-5-hydroxymethyl-2-methylpyrimidine ⇌ 5-amino-1-(5-phosphonato-D-ribosyl)imidazol-3-ium | intracellular | - | VCM66_0061 | -
2-methyl-4-amino-5-hydroxymethylpyrimidine-diphosphate:4-methyl-5-(2-phosphoethyl)-thiazole 2-methyl-4-aminopyridine-5-methenyltransferase | H(+) + 2-Methyl-4-amino-5-hydroxymethylpyrimidine diphosphate + 4-methyl-5-(2-phosphonatooxyethyl)thiazole(2-) ⇌ diphosphate(3-) + thiamine(1+) monophosphate(2-) | intracellular | 2.5.1.3 | VCM66_0062 or MetaCyc_GJAW_67_MONOMER | -
ATP:[ThiS] adenylyltransferase | diphosphate(3-) + C15813 ⇌ C15810 + ATP | intracellular | 2.7.7.73 | VCM66_0063 | -
ATP:thiamin-phosphate phosphotransferase | ATP + thiamine(1+) monophosphate(2-) ⇌ ADP + Thiamine diphosphate | intracellular | 2.7.4.16 | VCM66_2189 or MetaCyc_GJAW_2270_MONOMER | -
Thiamin diphosphate phosphohydrolase | H2O + Thiamine diphosphate ⇌ H(+) + thiamine(1+) monophosphate(2-) + phosphate | intracellular | 3.6.1.15 | VCM66_2189 | -
1-Deoxy-D-xylulose-5-phosphate pyruvate-lyase (carboxylating) | H(+) + pyruvate + D-glyceraldehyde 3-phosphate ⇌ CO(2) + 1-deoxy-D-xylulose 5-phosphate(2-) | intracellular | 2.2.1.7 | VCM66_0846 or MetaCyc_GJAW_904_MONOMER | -
ATP:4-methyl-5-(2-hydroxyethyl)-thiazole 2-phosphotransferase | H(+) + ADP + 4-methyl-5-(2-phosphonatooxyethyl)thiazole(2-) ⇌ ATP + 5-(2-hydroxyethyl)-4-methylthiazole | intracellular | 2.7.1.50 | MetaCyc_GJAW_67_MONOMER | -
2-(2-carboxy-4-methylthiazol-5-yl)ethyl phosphate isomerase | 2-(2-carboxy-4-methylthiazol-5-yl)ethyl phosphate ⇌ (R,Z)- 2-(2-carboxy-4-methylthiazol-5(2H)-ylidene)ethyl phosphate | intracellular | 5.3.99.10 | - | -